One subsystem of 2014_05_23_model (marichards/methanococcus), a genome-scale metabolic model of an organism or community that the file does not name: 11 reactions and 9 genes.
The model file names no subsystems; reactions are grouped by the subsystem or pathway that their identifiers have in BiGG, VMH, KEGG or MetaCyc, so a group may be only a fragment of its pathway.

1. ATP:pantothenate 4'-phosphotransferase, EC 2.7.1.33
   ATP + PAN <-> ADP + 4-phosphopantothenate  (cytosol)
   Genes: mmp0398

2. phosphopantothenate-cysteine ligase, EC 6.3.2.5
   CTP + L-Cysteine + 4-phosphopantothenate -> CMP + PPi + R-4'-Phosphopantothenoyl-L-cysteine  (cytosol)
   Genes: mmp204 or mmp1606

3. N-[(R)-4'-Phosphopantothenoyl]-L-cysteine carboxy-lyase, EC 4.1.1.36
   H + R-4'-Phosphopantothenoyl-L-cysteine -> CO2 + Phosphopantetheine  (cytosol)
   Genes: (mmp204 or mmp1606) and (mmp204 or mmp1606)

4. ATP:pantetheine-4'-phosphate adenylyltransferase, EC 2.7.7.3
   ATP + Phosphopantetheine <-> PPi + Dephospho-CoA  (cytosol)
   Genes: mmp1093

5. ATP:dephospho-CoA 3'-phosphotransferase, EC 2.7.1.24
   ATP + Dephospho-CoA -> CoA + ADP  (cytosol)
   Genes: mmp1071 or mmp1282

6. (R)-4'-Phosphopantothenate:L-cysteine ligase, EC 6.3.2.5, 6.3.2.51
   ATP + L-Cysteine + 4-phosphopantothenate -> PPi + R-4'-Phosphopantothenoyl-L-cysteine + AMP  (cytosol)
   Genes: mmp204 or mmp1606

7. 2,3-Dihydroxy-3-methylbutanoate:NADP+ oxidoreductase (isomerizing), EC 1.1.1.86
   H + NADPH + ALCTT <-> NADP + 2_3-Dihydroxy-isovalerate  (cytosol)
   Genes: mmp0654

8. 2,3-Dihydroxy-3-methylbutanoate hydro-lyase, EC 4.2.1.9
   2_3-Dihydroxy-isovalerate -> H2O + 3-Methyl-2-oxobutanoate  (cytosol)
   Genes: mmp0318

9. 5,10-Methylenetetrahydrofolate:3-methyl-2-oxobutanoate, EC 2.1.2.11
   H2O + 3-Methyl-2-oxobutanoate + 5-10-Methylenetetrahydrofolate -> 2-Dehydropantoate + Tetrahydrofolate  (cytosol)

10. (R)-Pantoate:NADP+ 2-oxidoreductase, EC 1.1.1.169
   NADP + Pantoate <-> H + NADPH + 2-Dehydropantoate  (cytosol)
   Genes: mmp0672 or mmp0654

11. CoA:apo-[acyl-carrier-protein] pantetheinephosphotransferase, EC 2.7.8.-, 2.7.8.7
   CoA + apo-ACP -> ACP + Adenosine_3-5-bisphosphate  (cytosol)

Subsystem: Pantothenate and CoA biosynthesis